Phenylalanine metabolism in an organism or community that the file does not name
Subsystem of cleanWorkspace (franciscozorrilla/Chalmers-iGEM2018), a genome-scale metabolic model of an organism or community that the file does not name. It holds 16 reactions and 14 genes.

1. aldehyde dehydrogenase (3-aminopropanal, NAD) (r_0172), EC 1.2.1.3
   3-aminopropanal + H2O + NAD -> beta-alanine + 2 H+ + NADH  (system)
   Genes: KQC40567.1 or KQC40810.1 or KQC41864.1 or KQC41919.1 or KQC41920.1 or KQC44387.1
   Note: Included by getModelFromHomology

2. acetaldehyde dehydrogenase (r_2116), EC 1.2.1.3
   acetaldehyde + H2O + NAD -> acetate + H+ + NADH  (system)
   Genes: KQC40567.1 or KQC40810.1 or KQC41864.1 or KQC41919.1 or KQC41920.1 or KQC44387.1
   Note: Included by getModelFromHomology

3. 2-aminoadipate transaminase (r_0018), EC 2.6.1.39, 2.6.1.57, 2.6.1.7
   2-oxoadipic acid + L-glutamate <-> 2-oxoglutarate + L-2-aminoadipate  (system)
   Genes: KQC43024.1 or KQC44052.1 or KQC44463.1
   Note: Included by getModelFromHomology

4. aspartate transaminase (r_0216), EC 2.6.1.1
   2-oxoglutarate + L-aspartate <-> L-glutamate + oxaloacetate  (system)
   Genes: KQC42154.1 or KQC42727.1
   Note: Included by getModelFromHomology

5. aspartate transaminase (r_0217), EC 2.6.1.1
   L-glutamate + oxaloacetate -> 2-oxoglutarate + L-aspartate  (system)
   Genes: KQC42154.1 or KQC42727.1
   Note: Included by getModelFromHomology

6. L-erythro-4-hydroxyglutamate:2-oxoglutarate aminotransferase (r_0681), EC 2.6.1.1
   2-oxoglutarate + erythro-4-hydroxy-L-glutamic acid -> 4-hydroxy-2-oxoglutarate + L-glutamate  (system)
   Genes: KQC42154.1 or KQC42727.1
   Note: Included by getModelFromHomology

7. histidinol-phosphate transaminase (r_0538), EC 2.6.1.9
   3-(imidazol-4-yl)-2-oxopropyl dihydrogen phosphate + L-glutamate -> 2-oxoglutarate + L-histidinol phosphate  (system)
   Genes: KQC43312.1
   Note: Included by getModelFromHomology

8. phenylalanine transaminase (r_0851), EC 2.6.1.39, 2.6.1.57
   2-oxoglutarate + L-phenylalanine <-> keto-phenylpyruvate + L-glutamate  (system)
   Genes: KQC44052.1
   Note: Included by getModelFromHomology

9. phenylpyruvate decarboxylase (r_0854), EC 4.1.1.43
   H+ + keto-phenylpyruvate -> CO2 + phenylacetaldehyde  (system)
   Genes: KQC44620.1
   Note: Included by getModelFromHomology

10. aldehyde dehydrogenase (phenylacetaldehyde, NAD) (r_0185), EC 1.2.1.3
   H2O + NAD + phenylacetaldehyde -> 2 H+ + NADH + phenylacetic acid  (system)
   Genes: KQC40567.1 or KQC40810.1 or KQC41919.1 or KQC41920.1 or KQC44387.1
   Note: Included by getModelFromHomology

11. phenylalanine transaminase (r_2117), EC 2.6.1.57, 2.6.1.7
   L-phenylalanine + pyruvate <-> keto-phenylpyruvate + L-alanine  (system)
   Genes: KQC43439.1
   Note: Included by getModelFromHomology

12. tryptophan transaminase (r_2118), EC 2.6.1.57, 2.6.1.7
   keto-phenylpyruvate + L-tryptophan -> indole-3-pyruvate + L-phenylalanine  (system)
   Genes: KQC43439.1
   Note: Included by getModelFromHomology

13. tyrosine transaminase (r_2119), EC 2.6.1.57, 2.6.1.7
   3-(4-hydroxyphenyl)pyruvate + L-alanine <-> L-tyrosine + pyruvate  (system)
   Genes: KQC43439.1
   Note: Included by getModelFromHomology

14. tyrosine transaminase (r_1063), EC 2.6.1.39, 2.6.1.57
   3-(4-hydroxyphenyl)pyruvate + L-glutamate <-> 2-oxoglutarate + L-tyrosine  (system)
   Genes: KQC44052.1
   Note: Included by getModelFromHomology

15. tryptophan transaminase (r_1056), EC 2.6.1.39, 2.6.1.57
   2-oxoglutarate + L-tryptophan -> indole-3-pyruvate + L-glutamate  (system)
   Genes: KQC44052.1
   Note: Included by getModelFromHomology

16. tyrosine transaminase (r_1065), EC 2.6.1.1
   3-(4-hydroxyphenyl)pyruvate + L-glutamate -> 2-oxoglutarate + L-tyrosine  (system)
   Genes: KQC42154.1 or KQC42727.1
   Note: Included by getModelFromHomology

Genes: KQC43024.1, KQC44052.1, KQC44463.1, KQC40567.1, KQC40810.1, KQC41864.1, KQC41919.1, KQC41920.1, KQC44387.1, KQC42154.1, KQC42727.1, KQC43312.1, KQC44620.1, KQC43439.1